Nicotinate and nicotinamide metabolism - Stutzerimonas stutzeri 28a24
KEGG pathway pstt00760
Organism: Stutzerimonas stutzeri 28a24 (Prokaryotes > Bacteria > other Gammaproteobacteria > Stutzerimonas)
Projected from a reference pathway through KEGG orthologs, so not all of it need apply to this organism.
Only part of this genome's gene assignments is listed here.
Class: Metabolism > Metabolism of cofactors and vitamins

[NAD biosynthesis, aspartate => quinolinate => NAD (module M00115, complete in this genome)]
1. L-Aspartate => Iminoaspartate. L-Aspartate + Oxygen <=> Iminoaspartate + Hydrogen peroxide (R00481, EC 1.4.3.16). Catalysed by L-aspartate oxidase: CH92_05525.
2. Iminoaspartate => Quinolinate. Quinolinate + 2 H2O + Orthophosphate <=> Iminoaspartate + Glycerone phosphate (R04292, EC 2.5.1.72). Catalysed by quinolinate synthase: CH92_07200.
3. Quinolinate => Nicotinate D-ribonucleotide. Nicotinate D-ribonucleotide + Diphosphate + CO2 <=> Quinolinate + 5-Phospho-alpha-D-ribose 1-diphosphate (R03348, EC 2.4.2.19). Catalysed by nicotinate-nucleotide pyrophosphorylase (carboxylating): CH92_17825.
4. Nicotinate D-ribonucleotide <=> Deamino-NAD+. ATP + Nicotinate D-ribonucleotide <=> Diphosphate + Deamino-NAD+ (R03005, EC 2.7.7.18). Catalysed by nicotinate-nucleotide adenylyltransferase: CH92_18800.
5. Deamino-NAD+ => NAD+. ATP + Deamino-NAD+ + Ammonia <=> AMP + Diphosphate + NAD+ (R00189, EC 6.3.1.5). Catalysed by NAD+ synthase: nadE (CH92_08580).

[Further reactions]
  Maleic acid <=> Fumarate (R01087, EC 5.2.1.1). Catalysed by maleate isomerase: CH92_09510.
  Succinate semialdehyde => Succinate. Succinate semialdehyde + NAD+ + H2O <=> Succinate + NADH + H+ (R00713, EC 1.2.1.16). Catalysed by succinate-semialdehyde dehydrogenase / glutarate-semialdehyde dehydrogenase: gabD (CH92_04420), gabD (CH92_21280).
  Succinate semialdehyde => Succinate. Succinate semialdehyde + NADP+ + H2O <=> Succinate + NADPH + H+ (R00714, EC 1.2.1.16, 1.2.1.79). Catalysed by succinate-semialdehyde dehydrogenase / glutarate-semialdehyde dehydrogenase: gabD.
  Nicotinate D-ribonucleotide <=> Nicotinate. Nicotinate D-ribonucleotide + Diphosphate + ADP + Orthophosphate <=> Nicotinate + 5-Phospho-alpha-D-ribose 1-diphosphate + ATP + H2O + H+ (R01724, EC 6.3.4.21). Catalysed by nicotinate phosphoribosyltransferase: CH92_05760.
  Nicotinate D-ribonucleotide => Nicotinate D-ribonucleoside. Nicotinate D-ribonucleotide + H2O <=> Nicotinate D-ribonucleoside + Orthophosphate (R03346, EC 3.1.3.5). Catalysed by 5'/3'-nucleotidase: CH92_15150.
  Deamino-NAD+ => Nicotinate D-ribonucleotide. Deamino-NAD+ + H2O <=> AMP + Nicotinate D-ribonucleotide (R03004, EC 3.6.1.22, 3.6.1.9). Catalysed by NAD+ diphosphatase: CH92_12015; nucleoside triphosphate diphosphatase: CH92_14540.
  NAD+ => Nicotinamide D-ribonucleotide. NAD+ + H2O <=> AMP + Nicotinamide D-ribonucleotide (R00103, EC 3.6.1.22, 3.6.1.9). Catalysed by NAD+ diphosphatase: CH92_12015; nucleoside triphosphate diphosphatase: CH92_14540.
  Nicotinamide D-ribonucleotide <=> NAD+. ATP + Nicotinamide D-ribonucleotide <=> Diphosphate + NAD+ (R00137, EC 2.7.7.18). Catalysed by nicotinate-nucleotide adenylyltransferase: CH92_18800.
  NAD+ => NADP+. ATP + NAD+ <=> ADP + NADP+ (R00104, EC 2.7.1.23). Catalysed by NAD+ kinase: ppnK (CH92_13270).
  NAD+ <=> NADP+. NADPH + NAD+ <=> NADP+ + NADH (R00112, EC 1.6.1.1). Catalysed by NAD(P) transhydrogenase: CH92_06755.
  NAD+ <=> NADP+. NADPH + NAD+ + H+ <=> NADP+ + NADH + H+ (R13176, EC 7.1.1.1). Catalysed by proton-translocating NAD(P)+ transhydrogenase subunit beta: CH92_00715.
  Nicotinamide D-ribonucleotide => Nicotinamide-beta-riboside. Nicotinamide D-ribonucleotide + H2O <=> Nicotinamide-beta-riboside + Orthophosphate (R02323, EC 3.1.3.5). Catalysed by 5'/3'-nucleotidase: CH92_15150.

[Modules complete in this genome]
  NAD biosynthesis, aspartate => quinolinate => NAD (M00115)
